Glycerolipid metabolism in Streptomyces bingchenggensis (strain BCW-1)
Subsystem of Path2Models BMID000000140313, a genome-scale metabolic model of Streptomyces bingchenggensis (strain BCW-1). It holds 9 reactions and 32 genes.
The model assigns no subsystems; reactions are grouped by the KEGG pathway of their KEGG reaction, so a group may be only a fragment of its pathway. Arrows are two-way because the pipeline did not curate directions.

1. ATP:(R)-glycerate 3-phosphotransferase (MNXR2756_i), EC 2.7.1.31
   H(+) + 3-phospho-D-glycerate + ADP <-> D-glycerate + ATP  (intracellular)
   Genes: SBI_01819 or SBI_02842 or MetaCyc_GHKA_1820_MONOMER or MetaCyc_GHKA_2855_MONOMER

2. acyl-CoA:1-acyl-sn-glycerol-3-phosphate 2-O-acyltransferase (MNXR7806_i), EC 2.3.1.51
   a 1,2-diacylglycerol-3-phosphate + CoA <-> 1-acyl-sn-glycerol 3-phosphate + acyl-CoA  (intracellular)
   Genes: SBI_02462 or SBI_07840 or SBI_08247 or MetaCyc_GHKA_2034_MONOMER or MetaCyc_GHKA_2473_MONOMER or MetaCyc_GHKA_3522_MONOMER or MetaCyc_GHKA_7918_MONOMER or MetaCyc_GHKA_8328_MONOMER or MetaCyc_GHKA_9159_MONOMER

3. acyl-CoA:sn-glycerol-3-phosphate 1-O-acyltransferase (MNXR6027_i), EC 2.3.1.15
   CoA + 1-acyl-sn-glycerol 3-phosphate <-> acyl-CoA + sn-glycerol 3-phosphate(2-)  (intracellular)

4. acyl-CoA:1,2-diacyl-sn-glycerol O-acyltransferase (MNXR5828_i), EC 2.3.1.20
   CoA + a triacylglycerol <-> acyl-CoA + 1,2-diacyl-sn-glycerol  (intracellular)
   Genes: MetaCyc_GHKA_10095_MONOMER

5. ATP:glycerol 3-phosphotransferase (MNXR2771_i), EC 2.7.1.30
   H(+) + sn-glycerol 3-phosphate(2-) + ADP <-> ATP + alditol  (intracellular)
   Genes: SBI_08465 or SBI_09108 or MetaCyc_GHKA_8547_MONOMER or MetaCyc_GHKA_9190_MONOMER

6. sn-glycerol-3-phosphate phosphohydrolase (MNXR2452_i), EC 3.1.3.21
   H2O + sn-glycerol 3-phosphate(2-) <-> alditol + phosphate  (intracellular)
   Genes: SBI_08465 or SBI_09108

7. glycerol:NAD+ 2-oxidoreductase (MNXR2755_i), EC 1.1.1.1, 1.1.1.14, 1.1.1.287, 1.1.1.6, 1.1.99.22
   H(+) + NADH(2-) + glycerone <-> NAD(+) + alditol  (intracellular)

8. ATP:glycerone phosphotransferase (MNXR1537_i), EC 2.7.1.29
   H(+) + ADP + glycerone phosphate <-> ATP + glycerone  (intracellular)
   Genes: SBI_01109 or SBI_01110 or SBI_04330 or MetaCyc_GHKA_1110_MONOMER or MetaCyc_GHKA_1111_MONOMER or MetaCyc_GHKA_3514_MONOMER or MetaCyc_GHKA_4354_MONOMER

9. Digalactosyl-diacylglycerol galactohydrolase (MNXR36039_i), EC 3.2.1.22
   3-[alpha-D-galactosyl-(1->6)-beta-D-galactosyl]-1,2-diacyl-sn-glycerol + H2O <-> D-galactopyranose + 1,2-diacyl-3-beta-D-galactosyl-sn-glycerol  (intracellular)
   Genes: SBI_02019 or SBI_02098 or SBI_02579 or SBI_07341 or SBI_07398 or SBI_09778 or SBI_09936

Genes: SBI_01819, SBI_02842, MetaCyc_GHKA_1820_MONOMER, MetaCyc_GHKA_2855_MONOMER, SBI_02462, SBI_07840, SBI_08247, MetaCyc_GHKA_2034_MONOMER, MetaCyc_GHKA_2473_MONOMER, MetaCyc_GHKA_3522_MONOMER, MetaCyc_GHKA_7918_MONOMER, MetaCyc_GHKA_8328_MONOMER, MetaCyc_GHKA_9159_MONOMER, SBI_01109, SBI_01110, SBI_04330, MetaCyc_GHKA_1110_MONOMER, MetaCyc_GHKA_1111_MONOMER, MetaCyc_GHKA_3514_MONOMER, MetaCyc_GHKA_4354_MONOMER, SBI_08465, SBI_09108, MetaCyc_GHKA_8547_MONOMER, MetaCyc_GHKA_9190_MONOMER, SBI_02019, SBI_02098, SBI_02579, SBI_07341, SBI_07398, SBI_09778, SBI_09936, MetaCyc_GHKA_10095_MONOMER